1496.3074.PATRIC.KEGGprot.bhi (csbl/cdifficile_diet_interactions): Starch and sucrose metabolism
Organism: an organism or community that the file does not name
16 reactions and 32 genes.
The model file names no subsystems; reactions are grouped by the subsystem or pathway that their identifiers have in BiGG, VMH, KEGG or MetaCyc, so a group may be only a fragment of its pathway.
The model names genes by KEGG entries, such as bif:N288_07385. These are probably homologs, not this organism's own genes.

1. R06088, EC 3.2.1.20, 3.2.1.26, 3.2.1.48
   H2O + Sucrose <-> FRUCTOSE + ALPHA-D-GLUCOSE  (cytosol)
   Genes: bif:N288_07385 or cdc:CD196_0424 or cdc:CD196_1725

2. Maltose-6'-phosphate 6-phosphoglucohydrolase, EC 3.2.1.122
   maltose-6-phosphate + H2O <-> ALPHA-D-GLUCOSE + 6-O-phosphonato-alpha-D-glucopyranose  (cytosol)
   Genes: pdc:CDIF630_01494 or cdf:CD630_08640 or cdf:CD630_25090 or elp:P12B_c3817 or cdf:CD630_30600

3. Alpha,Alpha-Trehalose-6-Phosphate Phosphoglucohydrolase, EC 3.2.1.122
   Trehalose 6-phosphate + H2O <-> ALPHA-D-GLUCOSE + 6-O-phosphonato-alpha-D-glucopyranose  (cytosol)
   Genes: pdc:CDIF630_01494 or cdf:CD630_08640 or cdf:CD630_30910 or cdf:CD630_25090 or elp:P12B_c3817 or cdf:CD630_30600

4. maltose glucohydrolase, EC 3.2.1.20
   Maltose + H2O <-> 2 ALPHA-D-GLUCOSE  (cytosol)
   Genes: bif:N288_07385 or cdc:CD196_0424

5. Maltose:phosphate 1-beta-D-glucosyltransferase, EC 2.4.1.8
   beta-D-Glucose 1-phosphate + ALPHA-D-GLUCOSE -> Phosphate + Maltose  (cytosol)
   Genes: cdf:CD630_21880

6. Protein-N(pai)-phosphohistidine:sugar N(pai)-phosphotransferase, EC 2.7.1.69
   Maltose + Protein N-pros-phosphohistidine <-> maltose-6-phosphate + Protein histidine  (cytosol)
   Genes: cdf:CD630_13360 or cdf:CD630_30300 or pdc:CDIF630_03341 or cdc:CD196_2357 or cdf:CD630_30270 or cdf:CD630_25100 or cdf:CD630_30610

7. R06212, EC 2.7.1.69
   Sucrose + Protein N-pros-phosphohistidine <-> 6-Phosphosucrose + Protein histidine  (cytosol)
   Genes: cac:CA_C0423 or rum:CK1_30570 or cdc:CD196_0425 or ppol:X809_03450 or arf:AR1Y2_1023

8. Beta-Fructofuranosidase, EC 3.2.1.26
   H2O + 6-Phosphosucrose <-> D-glucose-6-phosphate + D-Fructose  (cytosol)
   Genes: cdc:CD196_1725

9. Sucrose:Phosphate Alpha-D-Glucosyltransferase, EC 2.4.1.7
   Phosphate + Sucrose <-> D-Fructose + Glucose-1-phosphate  (cytosol)
   Genes: dori:FH5T_18340

10. 1,4-alpha-D-Glucan:orthophosphate alpha-D-glucosyltransferase, EC 2.4.1.1
   Glucose-1-phosphate + Amylose <-> Starch + Phosphate  (cytosol)
   Genes: pdc:CDIF630_01005 or theu:HPC62_18380

11. Adenosine Diphosphate Glucose Pyrophosphorylase, EC 2.7.7.27
   ATP + Glucose-1-phosphate -> ADPglucose + PPi  (cytosol)
   Genes: cdc:CD196_0833 or cdf:CD630_08820

12. rxn11965, EC 2.7.1.69
   TRHL + Protein N-pros-phosphohistidine <-> Trehalose 6-phosphate + Protein histidine  (cytosol)
   Genes: pdc:CDIF630_03341 or cdc:CD196_2357 or cdf:CD630_30270

13. Hexokinase, EC 2.7.1.1, 2.7.1.4
   ATP + FRUCTOSE <-> ADP + H+ + 6-O-phosphonato-beta-D-fructofuranose  (cytosol)
   Genes: cdc:CD196_1726

14. D-Glucoside glucohydrolase, EC 3.2.1.21
   D-Glucoside + H2O <-> ROH + D-Glucose  (cytosol)
   Genes: now:GBF35_11770 or noa:BKM31_32915

15. Cellobiose Glucohydrolase, EC 3.2.1.21
   CELB + H2O <-> 2 beta-D-Glucose  (cytosol)
   Genes: now:GBF35_11770 or noa:BKM31_32915

16. beta-D-Glucose 1-phosphate 1,6-phosphomutase, EC 5.4.2.6
   beta-D-Glucose 1-phosphate <-> beta-D-Glucose 6-phosphate  (cytosol)
   Genes: cdf:CD630_21890 or cbe:Cbei_1772